# Cardiolipin Biosynthesis CL(13:0/a-13:0/a-17:0/18:2(9Z,11Z)) (SMP0196243)

Organism: Homo sapiens
Category: Metabolite Pathway / Metabolic

## Description
Cardiolipin (CL) is an important component of the inner mitochondrial membrane where it constitutes about 20% of the total lipid composition. It is essential for the optimal function of numerous enzymes that are involved in mitochondrial energy metabolism (Wikipedia). Cardiolipin biosynthesis occurs mainly in the mitochondria, but there also exists an alternative synthesis route for CDP-diacylglycerol that takes place in the endoplasmic reticulum. This second route may supplement this pathway. All membrane-localized enzymes are coloured dark green in the image. First, dihydroxyacetone phosphate (or glycerone phosphate) from glycolysis is used by the cytosolic enzyme glycerol-3-phosphate dehydrogenase [NAD(+)] to synthesize sn-glycerol 3-phosphate. Second, the mitochondrial outer membrane enzyme glycerol-3-phosphate acyltransferase esterifies an acyl-group to the sn-1 position of sn-glycerol 3-phosphate to form 1-acyl-sn-glycerol 3-phosphate (lysophosphatidic acid or LPA). Third, the enzyme 1-acyl-sn-glycerol-3-phosphate acyltransferase converts LPA into phosphatidic acid (PA or 1,2-diacyl-sn-glycerol 3-phosphate) by esterifying an acyl-group to the sn-2 position of the glycerol backbone. PA is then transferred to the inner mitochondrial membrane to continue cardiolipin synthesis. Fourth, magnesium-dependent phosphatidate cytidylyltransferase catalyzes the conversion of PA into CDP-diacylglycerol. Fifth, CDP-diacylglycerol--glycerol-3-phosphate 3-phosphatidyltransferase synthesizes phosphatidylglycerophosphate (PGP). Sixth, phosphatidylglycerophosphatase and protein-tyrosine phosphatase dephosphorylates PGP to form phosphatidylglycerol (PG). Last, cardiolipin synthase catalyzes the synthesis of cardiolipin by transferring a phosphatidyl group from a second CDP-diacylglycerol to PG. It requires a divalent metal cation cofactor.

## Proteins
Glycerol-3-phosphate dehydrogenase [NAD(+)], cytoplasmic (GPD1, P21695); 1-Acyl-sn-glycerol-3-phosphate acyltransferase epsilon (AGPAT5, Q9NUQ2); Phosphatidate cytidylyltransferase 2 (CDS2, O95674); CDP-diacylglycerol--glycerol-3-phosphate 3-phosphatidyltransferase, mitochondrial (PGS1, Q32NB8); Phosphatidylglycerophosphatase and protein-tyrosine phosphatase 1 (PTPMT1, Q8WUK0); Cardiolipin synthase (CRLS1, Q9UJA2); Glycerol-3-phosphate acyltransferase

## Genes in the diagram
GPAM

## Metabolites
Anteisotridecanoyl-CoA; CDP-DG(a-17:0/18:2(9Z,11Z)); Coenzyme A; Cytidine monophosphate; Cytidine triphosphate; Dihydroxyacetone phosphate; Glycerol 3-phosphate; Hydrogen Ion; NAD; NADH; PG(16:0/16:0); Phosphate; Pyrophosphate; Tridecanoyl-CoA; Water

## Reactions among these elements
1. Dihydroxyacetone phosphate + NADH => Glycerol 3-phosphate + NAD; catalyst: Glycerol-3-phosphate dehydrogenase [NAD(+)], cytoplasmic (GPD1)

## References
PMID 16678169, PMID 21173190, PMID 22409430, PMID 16460752, PMID 24549054, PMID 7772607, PMID 14702039, PMID 17974005